modelKMX_Amylase (edkerk/pcSecYeastSpecies): Transport (part 11 of 102)
Organism: an organism or community that the file does not name
21476 reactions and 269 genes.
The model file names no subsystems; reactions are grouped by the subsystem or pathway that their identifiers have in BiGG, VMH, KEGG or MetaCyc, so a group may be only a fragment of its pathway.

- 2 H2O[endoplasmic reticulum] + KLMA_20833_G3M9 [endoplasmic reticulum] => 2 D-glucose[endoplasmic reticulum] + KLMA_20833_G2M9 [endoplasmic reticulum]. KLMA_20833_ERNG_FLI_NG_Cwh41p_complex ER Glycan trimming I, no gene assigned.
- 2 H2O[endoplasmic reticulum] + KLMA_20833_G2M9 [endoplasmic reticulum] => 2 D-glucose[endoplasmic reticulum] + KLMA_20833_G1M9 [endoplasmic reticulum]. KLMA_20833_ERNG_FLII_NG_Rot2p_complex ER Glycan trimming II, no gene assigned.
- 2 H2O[endoplasmic reticulum] + KLMA_20833_G1M9 [endoplasmic reticulum] => 2 D-glucose[endoplasmic reticulum] + KLMA_20833_M9 [endoplasmic reticulum]. KLMA_20833_ERNG_FLIII_NG_Rot2p_complex ER Glycan trimming III, no gene assigned.
- 2 H2O[endoplasmic reticulum] + KLMA_20833_M9 [endoplasmic reticulum] => 2 D-mannose [endoplasmic reticulum] + KLMA_20833_M8 [endoplasmic reticulum]. KLMA_20833_ERNG_FLIV_NG_Mns1p_complex ER demanosylation I, no gene assigned.
- H2O[endoplasmic reticulum] + GTP [endoplasmic reticulum] + KLMA_20833_M8 [endoplasmic reticulum] => H+[endoplasmic reticulum] + GDP [endoplasmic reticulum] + phosphate [endoplasmic reticulum] + KLMA_20833_M8_COP_coated [endoplasmic reticulum]. KLMA_20833_M8_COPII_TransM_ERGL1B_sec_Sec12p_Sar1p_Sec23p_Sec24p_Bet1p_Bos1p_complex Pre budding complex forming for soluble proteins, no gene assigned.
- KLMA_20833_M8_COP_coated [endoplasmic reticulum] => KLMA 20833 M8 COP coated [cytoplasm]. KLMA_20833_M8_COPII_common_ERGLA_Sec12p_Sar1p_Sec23p_Sec24p_Erv29p COPII formation, no gene assigned.
- H2O [cytoplasm] + GTP [cytoplasm] + KLMA 20833 M8 COP coated [cytoplasm] => H+ [cytoplasm] + phosphate [cytoplasm] + GDP [cytoplasm] + KLMA 20833 M8[Golgi] [Golgi]. KLMA_20833_M8_COPII_common_ERGLA_Ypt1p_Uso1p_bug1p_Bet3p_Bet5p_Trs20p_Trs23p_Trs31p_Trs33p COPII fusion, no gene assigned.
- 13 H2O[endoplasmic reticulum] + 13 ATP [endoplasmic reticulum] + KLMA_20833_M9 [endoplasmic reticulum] => 13 H+[endoplasmic reticulum] + 13 phosphate [endoplasmic reticulum] + 13 ADP [endoplasmic reticulum] + KLMA_20833_M9_misf [endoplasmic reticulum]. KLMA 20833 M9 ERAD misfold sec Kar2p complex, no gene assigned.
- 2 H2O[endoplasmic reticulum] + KLMA_20833_M9_misf_G1 [endoplasmic reticulum] => 2 D-mannose [endoplasmic reticulum] + KLMA_20833_M9_misf_G2 [endoplasmic reticulum]. KLMA_20833_M9_ER demanosylation_s_ERAD3A_sec_Mns1p_complex, no gene assigned.
- 2 H2O[endoplasmic reticulum] + KLMA_20833_M9_misf_G2 [endoplasmic reticulum] => 2 D-mannose [endoplasmic reticulum] + KLMA_20833_M9_misf_G3 [endoplasmic reticulum]. KLMA_20833_M9_ERNG_FL_NG_Htm1p_Pdi1P complex ER demanosylation, no gene assigned.
- 130 H2O[endoplasmic reticulum] + 130 ATP [endoplasmic reticulum] + KLMA_20833_M9_misf2 [endoplasmic reticulum] => 130 H+[endoplasmic reticulum] + 130 phosphate [endoplasmic reticulum] + 130 ADP [endoplasmic reticulum] + KLMA_20833_M9_misfolding_acc [endoplasmic reticulum]. KLMA 20833 M9 cycle accumulation sec acc kar2p complex, no gene assigned.
- 3 H2O[endoplasmic reticulum] + KLMA_30001_G3M9 [endoplasmic reticulum] => 3 D-glucose[endoplasmic reticulum] + KLMA_30001_G2M9 [endoplasmic reticulum]. KLMA_30001_ERNG_FLI_NG_Cwh41p_complex ER Glycan trimming I, no gene assigned.
- 3 H2O[endoplasmic reticulum] + KLMA_30001_G2M9 [endoplasmic reticulum] => 3 D-glucose[endoplasmic reticulum] + KLMA_30001_G1M9 [endoplasmic reticulum]. KLMA_30001_ERNG_FLII_NG_Rot2p_complex ER Glycan trimming II, no gene assigned.
- 3 H2O[endoplasmic reticulum] + KLMA_30001_G1M9 [endoplasmic reticulum] => 3 D-glucose[endoplasmic reticulum] + KLMA_30001_M9 [endoplasmic reticulum]. KLMA_30001_ERNG_FLIII_NG_Rot2p_complex ER Glycan trimming III, no gene assigned.
- 3 H2O[endoplasmic reticulum] + KLMA_30001_M9 [endoplasmic reticulum] => 3 D-mannose [endoplasmic reticulum] + KLMA_30001_M8 [endoplasmic reticulum]. KLMA_30001_ERNG_FLIV_NG_Mns1p_complex ER demanosylation I, no gene assigned.
- H2O[endoplasmic reticulum] + GTP [endoplasmic reticulum] + KLMA_30001_M8 [endoplasmic reticulum] => H+[endoplasmic reticulum] + GDP [endoplasmic reticulum] + phosphate [endoplasmic reticulum] + KLMA_30001_M8_COP_coated [endoplasmic reticulum]. KLMA_30001_M8_COPII_TransM_ERGL1B_sec_Sec12p_Sar1p_Sec23p_Sec24p_Bet1p_Bos1p_complex Pre budding complex forming for soluble proteins, no gene assigned.
- KLMA_30001_M8_COP_coated [endoplasmic reticulum] => KLMA 30001 M8 COP coated [cytoplasm]. KLMA_30001_M8_COPII_common_ERGLA_Sec12p_Sar1p_Sec23p_Sec24p_Erv29p COPII formation, no gene assigned.
- H2O [cytoplasm] + GTP [cytoplasm] + KLMA 30001 M8 COP coated [cytoplasm] => H+ [cytoplasm] + phosphate [cytoplasm] + GDP [cytoplasm] + KLMA 30001 M8[Golgi] [Golgi]. KLMA_30001_M8_COPII_common_ERGLA_Ypt1p_Uso1p_bug1p_Bet3p_Bet5p_Trs20p_Trs23p_Trs31p_Trs33p COPII fusion, no gene assigned.
- 14 H2O[endoplasmic reticulum] + 14 ATP [endoplasmic reticulum] + KLMA_30001_M9 [endoplasmic reticulum] => 14 H+[endoplasmic reticulum] + 14 phosphate [endoplasmic reticulum] + 14 ADP [endoplasmic reticulum] + KLMA_30001_M9_misf [endoplasmic reticulum]. KLMA 30001 M9 ERAD misfold sec Kar2p complex, no gene assigned.
- 3 H2O[endoplasmic reticulum] + KLMA_30001_M9_misf_G1 [endoplasmic reticulum] => 3 D-mannose [endoplasmic reticulum] + KLMA_30001_M9_misf_G2 [endoplasmic reticulum]. KLMA_30001_M9_ER demanosylation_s_ERAD3A_sec_Mns1p_complex, no gene assigned.
- 3 H2O[endoplasmic reticulum] + KLMA_30001_M9_misf_G2 [endoplasmic reticulum] => 3 D-mannose [endoplasmic reticulum] + KLMA_30001_M9_misf_G3 [endoplasmic reticulum]. KLMA_30001_M9_ERNG_FL_NG_Htm1p_Pdi1P complex ER demanosylation, no gene assigned.
- 6-O-2-O-alpha-D-mannosyl-(1-2)-{alpha-D-mannosyl-2-O-((2-aminoethyl)phosphoryl)-(1-2)-alpha-D-mannosyl-(1-6)-2-O-((2-aminoethyl)phosphoryl)-alpha-D-mannosyl-(1-4)-alpha-D-glucosaminyl}-O-inositol-P-ceramide C (C26) [endoplasmic reticulum] + KLMA_40471 [endoplasmic reticulum] => H2O[endoplasmic reticulum] + KLMA_40471_GPI_G6 [endoplasmic reticulum]. KLMA_40471_GPI_GPI transfer using sugar and lipid dispatched from misfolded GPI protein_GPIR_complex, no gene assigned.
- Glucose(3)Mannose(9)GlucoseNAc(2)-PP-dolichol [endoplasmic reticulum] + KLMA_40471_GPI_G6 [endoplasmic reticulum] => dolichyl phosphate[endoplasmic reticulum] + KLMA_40471_GPI_G6_G3M9 [endoplasmic reticulum]. KLMA_40471_GPI_G6_ERNG_NG_OSTC_complex ER N-glycosylation, no gene assigned.
- H2O[endoplasmic reticulum] + KLMA_40471_GPI_G6_G3M9 [endoplasmic reticulum] => D-glucose[endoplasmic reticulum] + KLMA_40471_GPI_G6_G2M9 [endoplasmic reticulum]. KLMA_40471_GPI_G6_ERNG_FLI_NG_Cwh41p_complex ER Glycan trimming I, no gene assigned.
- H2O[endoplasmic reticulum] + KLMA_40471_GPI_G6_G2M9 [endoplasmic reticulum] => D-glucose[endoplasmic reticulum] + KLMA_40471_GPI_G6_G1M9 [endoplasmic reticulum]. KLMA_40471_GPI_G6_ERNG_FLII_NG_Rot2p_complex ER Glycan trimming II, no gene assigned.
- H2O[endoplasmic reticulum] + KLMA_40471_GPI_G6_G1M9 [endoplasmic reticulum] => D-glucose[endoplasmic reticulum] + KLMA_40471_GPI_G6_M9 [endoplasmic reticulum]. KLMA_40471_GPI_G6_ERNG_FLIII_NG_Rot2p_complex ER Glycan trimming III, no gene assigned.
- H2O[endoplasmic reticulum] + KLMA_40471_GPI_G6_M9 [endoplasmic reticulum] => D-mannose [endoplasmic reticulum] + KLMA_40471_GPI_G6_M8 [endoplasmic reticulum]. KLMA_40471_GPI_G6_ERNG_FLIV_NG_Mns1p_complex ER demanosylation I, no gene assigned.
- H2O[endoplasmic reticulum] + GTP [endoplasmic reticulum] + KLMA_40471_GPI_G6_M8 [endoplasmic reticulum] => H+[endoplasmic reticulum] + GDP [endoplasmic reticulum] + phosphate [endoplasmic reticulum] + KLMA_40471_GPI_G6_M8_GPI_G1_COP [endoplasmic reticulum]. KLMA_40471_GPI_G6_M8_COPII_GPI_ERGL1C_sec_Sec12p_Sar1p_Sec23p_Sec24p_Emp24p_Erp1p_Erp2p_Erv25p_Bos1p_Bet1p_complex Pre budding complex forming for GPI-anchored proteins, no gene assigned.
- KLMA_40471_GPI_G6_M8_GPI_G1_COP [endoplasmic reticulum] => KLMA 40471 GPI G6 M8 GPI G2 COP [cytoplasm]. KLMA_40471_GPI_G6_M8_COPII_GPI_ERGLB_Sec13p_Sec31p_Sec16p_Sed4p_Sec5p_Sec17p COPII formation, no gene assigned.
- H2O [cytoplasm] + GTP [cytoplasm] + KLMA 40471 GPI G6 M8 GPI G2 COP [cytoplasm] => H+ [cytoplasm] + phosphate [cytoplasm] + GDP [cytoplasm] + KLMA 40471 GPI G6 M8[Golgi] [Golgi]. KLMA_40471_GPI_G6_M8_COPII_GPI_ERGLB_Ypt1p_Uso1p_bug1p_Bet3p_Bet5p_Trs20p_Trs23p_Trs31p_Trs33p COPII fusion, no gene assigned.
- 7 H2O[endoplasmic reticulum] + 7 ATP [endoplasmic reticulum] + KLMA_40471_GPI_G6_M9 [endoplasmic reticulum] => 7 H+[endoplasmic reticulum] + 7 phosphate [endoplasmic reticulum] + 7 ADP [endoplasmic reticulum] + KLMA_40471_GPI_G6_M9_misf [endoplasmic reticulum]. KLMA 40471 GPI G6 M9 ERAD misfold sec Kar2p complex, no gene assigned.
- 140 H2O[endoplasmic reticulum] + 140 ATP [endoplasmic reticulum] + KLMA_30001_M9_misf2 [endoplasmic reticulum] => 140 H+[endoplasmic reticulum] + 140 phosphate [endoplasmic reticulum] + 140 ADP [endoplasmic reticulum] + KLMA_30001_M9_misfolding_acc [endoplasmic reticulum]. KLMA 30001 M9 cycle accumulation sec acc kar2p complex, no gene assigned.
- 15 H2O[endoplasmic reticulum] + 15 ATP [endoplasmic reticulum] + KLMA_30010 [endoplasmic reticulum] => 15 H+[endoplasmic reticulum] + 15 phosphate [endoplasmic reticulum] + 15 ADP [endoplasmic reticulum] + KLMA_30010_misf [endoplasmic reticulum]. KLMA 30010 ERAD misfold sec Kar2p complex, no gene assigned.
- 150 H2O[endoplasmic reticulum] + 150 ATP [endoplasmic reticulum] + KLMA_30010_misf2 [endoplasmic reticulum] => 150 H+[endoplasmic reticulum] + 150 phosphate [endoplasmic reticulum] + 150 ADP [endoplasmic reticulum] + KLMA_30010_misfolding_acc [endoplasmic reticulum]. KLMA 30010 cycle accumulation sec acc kar2p complex, no gene assigned.
- H2O[endoplasmic reticulum] + GTP [endoplasmic reticulum] + KLMA_30010 [endoplasmic reticulum] => H+[endoplasmic reticulum] + GDP [endoplasmic reticulum] + phosphate [endoplasmic reticulum] + KLMA_30010_COP_coated [endoplasmic reticulum]. KLMA_30010_COPII_TransM_ERGL1B_sec_Sec12p_Sar1p_Sec23p_Sec24p_Bet1p_Bos1p_complex Pre budding complex forming for soluble proteins, no gene assigned.
- KLMA_30010_COP_coated [endoplasmic reticulum] => KLMA 30010 COP coated [cytoplasm]. KLMA_30010_COPII_common_ERGLA_Sec12p_Sar1p_Sec23p_Sec24p_Erv29p COPII formation, no gene assigned.
- H2O [cytoplasm] + GTP [cytoplasm] + KLMA 30010 COP coated [cytoplasm] => H+ [cytoplasm] + phosphate [cytoplasm] + GDP [cytoplasm] + KLMA_30010[Golgi] [Golgi]. KLMA_30010_COPII_common_ERGLA_Ypt1p_Uso1p_bug1p_Bet3p_Bet5p_Trs20p_Trs23p_Trs31p_Trs33p COPII fusion, no gene assigned.
- 14 H2O[endoplasmic reticulum] + 14 ATP [endoplasmic reticulum] + KLMA_30017 [endoplasmic reticulum] => 14 H+[endoplasmic reticulum] + 14 phosphate [endoplasmic reticulum] + 14 ADP [endoplasmic reticulum] + KLMA_30017_misf [endoplasmic reticulum]. KLMA 30017 ERAD misfold sec Kar2p complex, no gene assigned.
- 140 H2O[endoplasmic reticulum] + 140 ATP [endoplasmic reticulum] + KLMA_30017_misf2 [endoplasmic reticulum] => 140 H+[endoplasmic reticulum] + 140 phosphate [endoplasmic reticulum] + 140 ADP [endoplasmic reticulum] + KLMA_30017_misfolding_acc [endoplasmic reticulum]. KLMA 30017 cycle accumulation sec acc kar2p complex, no gene assigned.
- H2O[endoplasmic reticulum] + GTP [endoplasmic reticulum] + KLMA_30017 [endoplasmic reticulum] => H+[endoplasmic reticulum] + GDP [endoplasmic reticulum] + phosphate [endoplasmic reticulum] + KLMA_30017_COP_coated [endoplasmic reticulum]. KLMA_30017_COPII_TransM_ERGL1B_sec_Sec12p_Sar1p_Sec23p_Sec24p_Bet1p_Bos1p_complex Pre budding complex forming for soluble proteins, no gene assigned.
- KLMA_30017_COP_coated [endoplasmic reticulum] => KLMA 30017 COP coated [cytoplasm]. KLMA_30017_COPII_common_ERGLA_Sec12p_Sar1p_Sec23p_Sec24p_Erv29p COPII formation, no gene assigned.
- H2O [cytoplasm] + GTP [cytoplasm] + KLMA 30017 COP coated [cytoplasm] => H+ [cytoplasm] + phosphate [cytoplasm] + GDP [cytoplasm] + KLMA_30017[Golgi] [Golgi]. KLMA_30017_COPII_common_ERGLA_Ypt1p_Uso1p_bug1p_Bet3p_Bet5p_Trs20p_Trs23p_Trs31p_Trs33p COPII fusion, no gene assigned.
- 2 H2O[endoplasmic reticulum] + KLMA_30019_G3M9 [endoplasmic reticulum] => 2 D-glucose[endoplasmic reticulum] + KLMA_30019_G2M9 [endoplasmic reticulum]. KLMA_30019_ERNG_FLI_NG_Cwh41p_complex ER Glycan trimming I, no gene assigned.
- 2 H2O[endoplasmic reticulum] + KLMA_30019_G2M9 [endoplasmic reticulum] => 2 D-glucose[endoplasmic reticulum] + KLMA_30019_G1M9 [endoplasmic reticulum]. KLMA_30019_ERNG_FLII_NG_Rot2p_complex ER Glycan trimming II, no gene assigned.
- 2 H2O[endoplasmic reticulum] + KLMA_30019_G1M9 [endoplasmic reticulum] => 2 D-glucose[endoplasmic reticulum] + KLMA_30019_M9 [endoplasmic reticulum]. KLMA_30019_ERNG_FLIII_NG_Rot2p_complex ER Glycan trimming III, no gene assigned.
- 2 H2O[endoplasmic reticulum] + KLMA_30019_M9 [endoplasmic reticulum] => 2 D-mannose [endoplasmic reticulum] + KLMA_30019_M8 [endoplasmic reticulum]. KLMA_30019_ERNG_FLIV_NG_Mns1p_complex ER demanosylation I, no gene assigned.
- H2O[endoplasmic reticulum] + GTP [endoplasmic reticulum] + KLMA_30019_M8 [endoplasmic reticulum] => H+[endoplasmic reticulum] + GDP [endoplasmic reticulum] + phosphate [endoplasmic reticulum] + KLMA_30019_M8_COP_coated [endoplasmic reticulum]. KLMA_30019_M8_s_COPII_normal_ERGL1A_sec_Sec12p_Sar1p_Sec23p_Sec24p_Erv29p_Bet1p_Bos1p_complex Pre budding complex forming for soluble proteins, no gene assigned.
- KLMA_30019_M8_COP_coated [endoplasmic reticulum] => KLMA 30019 M8 COP coated [cytoplasm]. KLMA_30019_M8_COPII_common_ERGLA_Sec12p_Sar1p_Sec23p_Sec24p_Erv29p COPII formation, no gene assigned.
- H2O [cytoplasm] + GTP [cytoplasm] + KLMA 30019 M8 COP coated [cytoplasm] => H+ [cytoplasm] + phosphate [cytoplasm] + GDP [cytoplasm] + KLMA 30019 M8[Golgi] [Golgi]. KLMA_30019_M8_COPII_common_ERGLA_Ypt1p_Uso1p_bug1p_Bet3p_Bet5p_Trs20p_Trs23p_Trs31p_Trs33p COPII fusion, no gene assigned.
- 13 H2O[endoplasmic reticulum] + 13 ATP [endoplasmic reticulum] + KLMA_30019_M9 [endoplasmic reticulum] => 13 H+[endoplasmic reticulum] + 13 phosphate [endoplasmic reticulum] + 13 ADP [endoplasmic reticulum] + KLMA_30019_M9_misf [endoplasmic reticulum]. KLMA 30019 M9 ERAD misfold sec Kar2p complex, no gene assigned.
- 2 H2O[endoplasmic reticulum] + KLMA_30019_M9_misf_G1 [endoplasmic reticulum] => 2 D-mannose [endoplasmic reticulum] + KLMA_30019_M9_misf_G2 [endoplasmic reticulum]. KLMA_30019_M9_ER demanosylation_s_ERAD3A_sec_Mns1p_complex, no gene assigned.
- 2 H2O[endoplasmic reticulum] + KLMA_30019_M9_misf_G2 [endoplasmic reticulum] => 2 D-mannose [endoplasmic reticulum] + KLMA_30019_M9_misf_G3 [endoplasmic reticulum]. KLMA_30019_M9_ERNG_FL_NG_Htm1p_Pdi1P complex ER demanosylation, no gene assigned.
- 130 H2O[endoplasmic reticulum] + 130 ATP [endoplasmic reticulum] + KLMA_30019_M9_misf2 [endoplasmic reticulum] => 130 H+[endoplasmic reticulum] + 130 phosphate [endoplasmic reticulum] + 130 ADP [endoplasmic reticulum] + KLMA_30019_M9_misfolding_acc [endoplasmic reticulum]. KLMA 30019 M9 cycle accumulation sec acc kar2p complex, no gene assigned.
- 2 H2O[endoplasmic reticulum] + KLMA_30028_OG_M1_G3M9 [endoplasmic reticulum] => 2 D-glucose[endoplasmic reticulum] + KLMA_30028_OG_M1_G2M9 [endoplasmic reticulum]. KLMA_30028_OG_M1_ERNG_FLI_NG_Cwh41p_complex ER Glycan trimming I, no gene assigned.
- 2 H2O[endoplasmic reticulum] + KLMA_30028_OG_M1_G2M9 [endoplasmic reticulum] => 2 D-glucose[endoplasmic reticulum] + KLMA_30028_OG_M1_G1M9 [endoplasmic reticulum]. KLMA_30028_OG_M1_ERNG_FLII_NG_Rot2p_complex ER Glycan trimming II, no gene assigned.
- 2 H2O[endoplasmic reticulum] + KLMA_30028_OG_M1_G1M9 [endoplasmic reticulum] => 2 D-glucose[endoplasmic reticulum] + KLMA_30028_OG_M1_M9 [endoplasmic reticulum]. KLMA_30028_OG_M1_ERNG_FLIII_NG_Rot2p_complex ER Glycan trimming III, no gene assigned.
- 2 H2O[endoplasmic reticulum] + KLMA_30028_OG_M1_M9 [endoplasmic reticulum] => 2 D-mannose [endoplasmic reticulum] + KLMA_30028_OG_M1_M8 [endoplasmic reticulum]. KLMA_30028_OG_M1_ERNG_FLIV_NG_Mns1p_complex ER demanosylation I, no gene assigned.
- H2O[endoplasmic reticulum] + GTP [endoplasmic reticulum] + KLMA_30028_OG_M1_M8 [endoplasmic reticulum] => H+[endoplasmic reticulum] + GDP [endoplasmic reticulum] + phosphate [endoplasmic reticulum] + KLMA_30028_OG_M1_M8_COP_coated [endoplasmic reticulum]. KLMA_30028_OG_M1_M8_COPII_TransM_ERGL1B_sec_Sec12p_Sar1p_Sec23p_Sec24p_Bet1p_Bos1p_complex Pre budding complex forming for soluble proteins, no gene assigned.
- KLMA_30028_OG_M1_M8_COP_coated [endoplasmic reticulum] => KLMA 30028 OG M1 M8 COP coated [cytoplasm]. KLMA_30028_OG_M1_M8_COPII_common_ERGLA_Sec12p_Sar1p_Sec23p_Sec24p_Erv29p COPII formation, no gene assigned.
- H2O [cytoplasm] + GTP [cytoplasm] + KLMA 30028 OG M1 M8 COP coated [cytoplasm] => H+ [cytoplasm] + phosphate [cytoplasm] + GDP [cytoplasm] + KLMA 30028 OG M1 M8[Golgi] [Golgi]. KLMA_30028_OG_M1_M8_COPII_common_ERGLA_Ypt1p_Uso1p_bug1p_Bet3p_Bet5p_Trs20p_Trs23p_Trs31p_Trs33p COPII fusion, no gene assigned.
- 16 H2O[endoplasmic reticulum] + 16 ATP [endoplasmic reticulum] + KLMA_30028_OG_M1_M9 [endoplasmic reticulum] => 16 H+[endoplasmic reticulum] + 16 phosphate [endoplasmic reticulum] + 16 ADP [endoplasmic reticulum] + KLMA_30028_OG_M1_M9_misf [endoplasmic reticulum]. KLMA 30028 OG M1 M9 ERAD misfold sec Kar2p complex, no gene assigned.
- 2 H2O[endoplasmic reticulum] + KLMA_30028_OG_M1_M9_misf_G1 [endoplasmic reticulum] => 2 D-mannose [endoplasmic reticulum] + KLMA_30028_OG_M1_M9_misf_G2 [endoplasmic reticulum]. KLMA_30028_OG_M1_M9_ER demanosylation_s_ERAD3A_sec_Mns1p_complex, no gene assigned.
- 2 H2O[endoplasmic reticulum] + KLMA_30028_OG_M1_M9_misf_G2 [endoplasmic reticulum] => 2 D-mannose [endoplasmic reticulum] + KLMA_30028_OG_M1_M9_misf_G3 [endoplasmic reticulum]. KLMA_30028_OG_M1_M9_ERNG_FL_NG_Htm1p_Pdi1P complex ER demanosylation, no gene assigned.
- 160 H2O[endoplasmic reticulum] + 160 ATP [endoplasmic reticulum] + KLMA_30028_OG_M1_M9_misf2 [endoplasmic reticulum] => 160 H+[endoplasmic reticulum] + 160 phosphate [endoplasmic reticulum] + 160 ADP [endoplasmic reticulum] + KLMA_30028_OG_M1_M9_misfolding_acc [endoplasmic reticulum]. KLMA 30028 OG M1 M9 cycle accumulation sec acc kar2p complex, no gene assigned.
- H2O[endoplasmic reticulum] + KLMA_30031_OG_M1_G3M9 [endoplasmic reticulum] => D-glucose[endoplasmic reticulum] + KLMA_30031_OG_M1_G2M9 [endoplasmic reticulum]. KLMA_30031_OG_M1_ERNG_FLI_NG_Cwh41p_complex ER Glycan trimming I, no gene assigned.
- H2O[endoplasmic reticulum] + KLMA_30031_OG_M1_G2M9 [endoplasmic reticulum] => D-glucose[endoplasmic reticulum] + KLMA_30031_OG_M1_G1M9 [endoplasmic reticulum]. KLMA_30031_OG_M1_ERNG_FLII_NG_Rot2p_complex ER Glycan trimming II, no gene assigned.
- H2O[endoplasmic reticulum] + KLMA_30031_OG_M1_G1M9 [endoplasmic reticulum] => D-glucose[endoplasmic reticulum] + KLMA_30031_OG_M1_M9 [endoplasmic reticulum]. KLMA_30031_OG_M1_ERNG_FLIII_NG_Rot2p_complex ER Glycan trimming III, no gene assigned.
- H2O[endoplasmic reticulum] + KLMA_30031_OG_M1_M9 [endoplasmic reticulum] => D-mannose [endoplasmic reticulum] + KLMA_30031_OG_M1_M8 [endoplasmic reticulum]. KLMA_30031_OG_M1_ERNG_FLIV_NG_Mns1p_complex ER demanosylation I, no gene assigned.
- H2O[endoplasmic reticulum] + GTP [endoplasmic reticulum] + KLMA_30031_OG_M1_M8 [endoplasmic reticulum] => H+[endoplasmic reticulum] + GDP [endoplasmic reticulum] + phosphate [endoplasmic reticulum] + KLMA_30031_OG_M1_M8_COP_coated [endoplasmic reticulum]. KLMA_30031_OG_M1_M8_COPII_TransM_ERGL1B_sec_Sec12p_Sar1p_Sec23p_Sec24p_Bet1p_Bos1p_complex Pre budding complex forming for soluble proteins, no gene assigned.
- KLMA_30031_OG_M1_M8_COP_coated [endoplasmic reticulum] => KLMA 30031 OG M1 M8 COP coated [cytoplasm]. KLMA_30031_OG_M1_M8_COPII_common_ERGLA_Sec12p_Sar1p_Sec23p_Sec24p_Erv29p COPII formation, no gene assigned.
- H2O [cytoplasm] + GTP [cytoplasm] + KLMA 30031 OG M1 M8 COP coated [cytoplasm] => H+ [cytoplasm] + phosphate [cytoplasm] + GDP [cytoplasm] + KLMA 30031 OG M1 M8[Golgi] [Golgi]. KLMA_30031_OG_M1_M8_COPII_common_ERGLA_Ypt1p_Uso1p_bug1p_Bet3p_Bet5p_Trs20p_Trs23p_Trs31p_Trs33p COPII fusion, no gene assigned.
- 10 H2O[endoplasmic reticulum] + 10 ATP [endoplasmic reticulum] + KLMA_30031_OG_M1_M9 [endoplasmic reticulum] => 10 H+[endoplasmic reticulum] + 10 phosphate [endoplasmic reticulum] + 10 ADP [endoplasmic reticulum] + KLMA_30031_OG_M1_M9_misf [endoplasmic reticulum]. KLMA 30031 OG M1 M9 ERAD misfold sec Kar2p complex, no gene assigned.
- H2O[endoplasmic reticulum] + KLMA_30031_OG_M1_M9_misf_G1 [endoplasmic reticulum] => D-mannose [endoplasmic reticulum] + KLMA_30031_OG_M1_M9_misf_G2 [endoplasmic reticulum]. KLMA_30031_OG_M1_M9_ER demanosylation_s_ERAD3A_sec_Mns1p_complex, no gene assigned.
- H2O[endoplasmic reticulum] + KLMA_30031_OG_M1_M9_misf_G2 [endoplasmic reticulum] => D-mannose [endoplasmic reticulum] + KLMA_30031_OG_M1_M9_misf_G3 [endoplasmic reticulum]. KLMA_30031_OG_M1_M9_ERNG_FL_NG_Htm1p_Pdi1P complex ER demanosylation, no gene assigned.
- 100 H2O[endoplasmic reticulum] + 100 ATP [endoplasmic reticulum] + KLMA_30031_OG_M1_M9_misf2 [endoplasmic reticulum] => 100 H+[endoplasmic reticulum] + 100 phosphate [endoplasmic reticulum] + 100 ADP [endoplasmic reticulum] + KLMA_30031_OG_M1_M9_misfolding_acc [endoplasmic reticulum]. KLMA 30031 OG M1 M9 cycle accumulation sec acc kar2p complex, no gene assigned.
- 8 H2O[endoplasmic reticulum] + KLMA_30034_G3M9 [endoplasmic reticulum] => 8 D-glucose[endoplasmic reticulum] + KLMA_30034_G2M9 [endoplasmic reticulum]. KLMA_30034_ERNG_FLI_NG_Cwh41p_complex ER Glycan trimming I, no gene assigned.
- 8 H2O[endoplasmic reticulum] + KLMA_30034_G2M9 [endoplasmic reticulum] => 8 D-glucose[endoplasmic reticulum] + KLMA_30034_G1M9 [endoplasmic reticulum]. KLMA_30034_ERNG_FLII_NG_Rot2p_complex ER Glycan trimming II, no gene assigned.
- 8 H2O[endoplasmic reticulum] + KLMA_30034_G1M9 [endoplasmic reticulum] => 8 D-glucose[endoplasmic reticulum] + KLMA_30034_M9 [endoplasmic reticulum]. KLMA_30034_ERNG_FLIII_NG_Rot2p_complex ER Glycan trimming III, no gene assigned.
- 8 H2O[endoplasmic reticulum] + KLMA_30034_M9 [endoplasmic reticulum] => 8 D-mannose [endoplasmic reticulum] + KLMA_30034_M8 [endoplasmic reticulum]. KLMA_30034_ERNG_FLIV_NG_Mns1p_complex ER demanosylation I, no gene assigned.
- H2O[endoplasmic reticulum] + GTP [endoplasmic reticulum] + KLMA_30034_M8 [endoplasmic reticulum] => H+[endoplasmic reticulum] + GDP [endoplasmic reticulum] + phosphate [endoplasmic reticulum] + KLMA_30034_M8_COP_coated [endoplasmic reticulum]. KLMA_30034_M8_COPII_TransM_ERGL1B_sec_Sec12p_Sar1p_Sec23p_Sec24p_Bet1p_Bos1p_complex Pre budding complex forming for soluble proteins, no gene assigned.
- KLMA_30034_M8_COP_coated [endoplasmic reticulum] => KLMA 30034 M8 COP coated [cytoplasm]. KLMA_30034_M8_COPII_common_ERGLA_Sec12p_Sar1p_Sec23p_Sec24p_Erv29p COPII formation, no gene assigned.
- H2O [cytoplasm] + GTP [cytoplasm] + KLMA 30034 M8 COP coated [cytoplasm] => H+ [cytoplasm] + phosphate [cytoplasm] + GDP [cytoplasm] + KLMA 30034 M8[Golgi] [Golgi]. KLMA_30034_M8_COPII_common_ERGLA_Ypt1p_Uso1p_bug1p_Bet3p_Bet5p_Trs20p_Trs23p_Trs31p_Trs33p COPII fusion, no gene assigned.
- 32 H2O[endoplasmic reticulum] + 32 ATP [endoplasmic reticulum] + KLMA_30034_M9 [endoplasmic reticulum] => 32 H+[endoplasmic reticulum] + 32 phosphate [endoplasmic reticulum] + 32 ADP [endoplasmic reticulum] + KLMA_30034_M9_misf [endoplasmic reticulum]. KLMA 30034 M9 ERAD misfold sec Kar2p complex, no gene assigned.
- 8 H2O[endoplasmic reticulum] + KLMA_30034_M9_misf_G1 [endoplasmic reticulum] => 8 D-mannose [endoplasmic reticulum] + KLMA_30034_M9_misf_G2 [endoplasmic reticulum]. KLMA_30034_M9_ER demanosylation_s_ERAD3A_sec_Mns1p_complex, no gene assigned.
- 8 H2O[endoplasmic reticulum] + KLMA_30034_M9_misf_G2 [endoplasmic reticulum] => 8 D-mannose [endoplasmic reticulum] + KLMA_30034_M9_misf_G3 [endoplasmic reticulum]. KLMA_30034_M9_ERNG_FL_NG_Htm1p_Pdi1P complex ER demanosylation, no gene assigned.
- 320 H2O[endoplasmic reticulum] + 320 ATP [endoplasmic reticulum] + KLMA_30034_M9_misf2 [endoplasmic reticulum] => 320 H+[endoplasmic reticulum] + 320 phosphate [endoplasmic reticulum] + 320 ADP [endoplasmic reticulum] + KLMA_30034_M9_misfolding_acc [endoplasmic reticulum]. KLMA 30034 M9 cycle accumulation sec acc kar2p complex, no gene assigned.
- 5 H2O[endoplasmic reticulum] + 5 ATP [endoplasmic reticulum] + KLMA_30035 [endoplasmic reticulum] => 5 H+[endoplasmic reticulum] + 5 phosphate [endoplasmic reticulum] + 5 ADP [endoplasmic reticulum] + KLMA_30035_misf [endoplasmic reticulum]. KLMA 30035 ERAD misfold sec Kar2p complex, no gene assigned.
- 50 H2O[endoplasmic reticulum] + 50 ATP [endoplasmic reticulum] + KLMA_30035_misf2 [endoplasmic reticulum] => 50 H+[endoplasmic reticulum] + 50 phosphate [endoplasmic reticulum] + 50 ADP [endoplasmic reticulum] + KLMA_30035_misfolding_acc [endoplasmic reticulum]. KLMA 30035 cycle accumulation sec acc kar2p complex, no gene assigned.
- H2O[endoplasmic reticulum] + GTP [endoplasmic reticulum] + KLMA_30035 [endoplasmic reticulum] => H+[endoplasmic reticulum] + GDP [endoplasmic reticulum] + phosphate [endoplasmic reticulum] + KLMA_30035_COP_coated [endoplasmic reticulum]. KLMA_30035_COPII_TransM_ERGL1B_sec_Sec12p_Sar1p_Sec23p_Sec24p_Bet1p_Bos1p_complex Pre budding complex forming for soluble proteins, no gene assigned.
- KLMA_30035_COP_coated [endoplasmic reticulum] => KLMA 30035 COP coated [cytoplasm]. KLMA_30035_COPII_common_ERGLA_Sec12p_Sar1p_Sec23p_Sec24p_Erv29p COPII formation, no gene assigned.
- H2O [cytoplasm] + GTP [cytoplasm] + KLMA 30035 COP coated [cytoplasm] => H+ [cytoplasm] + phosphate [cytoplasm] + GDP [cytoplasm] + KLMA_30035[Golgi] [Golgi]. KLMA_30035_COPII_common_ERGLA_Ypt1p_Uso1p_bug1p_Bet3p_Bet5p_Trs20p_Trs23p_Trs31p_Trs33p COPII fusion, no gene assigned.
- H2O[endoplasmic reticulum] + KLMA_30063_G3M9 [endoplasmic reticulum] => D-glucose[endoplasmic reticulum] + KLMA_30063_G2M9 [endoplasmic reticulum]. KLMA_30063_ERNG_FLI_NG_Cwh41p_complex ER Glycan trimming I, no gene assigned.
- H2O[endoplasmic reticulum] + KLMA_30063_G2M9 [endoplasmic reticulum] => D-glucose[endoplasmic reticulum] + KLMA_30063_G1M9 [endoplasmic reticulum]. KLMA_30063_ERNG_FLII_NG_Rot2p_complex ER Glycan trimming II, no gene assigned.
- H2O[endoplasmic reticulum] + KLMA_30063_G1M9 [endoplasmic reticulum] => D-glucose[endoplasmic reticulum] + KLMA_30063_M9 [endoplasmic reticulum]. KLMA_30063_ERNG_FLIII_NG_Rot2p_complex ER Glycan trimming III, no gene assigned.
- H2O[endoplasmic reticulum] + KLMA_30063_M9 [endoplasmic reticulum] => D-mannose [endoplasmic reticulum] + KLMA_30063_M8 [endoplasmic reticulum]. KLMA_30063_ERNG_FLIV_NG_Mns1p_complex ER demanosylation I, no gene assigned.
- H2O[endoplasmic reticulum] + GTP [endoplasmic reticulum] + KLMA_30063_M8 [endoplasmic reticulum] => H+[endoplasmic reticulum] + GDP [endoplasmic reticulum] + phosphate [endoplasmic reticulum] + KLMA_30063_M8_COP_coated [endoplasmic reticulum]. KLMA_30063_M8_COPII_TransM_ERGL1B_sec_Sec12p_Sar1p_Sec23p_Sec24p_Bet1p_Bos1p_complex Pre budding complex forming for soluble proteins, no gene assigned.
- KLMA_30063_M8_COP_coated [endoplasmic reticulum] => KLMA 30063 M8 COP coated [cytoplasm]. KLMA_30063_M8_COPII_common_ERGLA_Sec12p_Sar1p_Sec23p_Sec24p_Erv29p COPII formation, no gene assigned.
- H2O [cytoplasm] + GTP [cytoplasm] + KLMA 30063 M8 COP coated [cytoplasm] => H+ [cytoplasm] + phosphate [cytoplasm] + GDP [cytoplasm] + KLMA 30063 M8[Golgi] [Golgi]. KLMA_30063_M8_COPII_common_ERGLA_Ypt1p_Uso1p_bug1p_Bet3p_Bet5p_Trs20p_Trs23p_Trs31p_Trs33p COPII fusion, no gene assigned.
- 10 H2O[endoplasmic reticulum] + 10 ATP [endoplasmic reticulum] + KLMA_30063_M9 [endoplasmic reticulum] => 10 H+[endoplasmic reticulum] + 10 phosphate [endoplasmic reticulum] + 10 ADP [endoplasmic reticulum] + KLMA_30063_M9_misf [endoplasmic reticulum]. KLMA 30063 M9 ERAD misfold sec Kar2p complex, no gene assigned.
- 6-O-2-O-alpha-D-mannosyl-(1-2)-{alpha-D-mannosyl-2-O-((2-aminoethyl)phosphoryl)-(1-2)-alpha-D-mannosyl-(1-6)-2-O-((2-aminoethyl)phosphoryl)-alpha-D-mannosyl-(1-4)-alpha-D-glucosaminyl}-O-inositol-P-ceramide C (C26) [endoplasmic reticulum] + KLMA_40539 [endoplasmic reticulum] => H2O[endoplasmic reticulum] + KLMA_40539_GPI_G6 [endoplasmic reticulum]. KLMA_40539_GPI_GPI transfer using sugar and lipid dispatched from misfolded GPI protein_GPIR_complex, no gene assigned.
- 2 Glucose(3)Mannose(9)GlucoseNAc(2)-PP-dolichol [endoplasmic reticulum] + KLMA_40539_GPI_G6 [endoplasmic reticulum] => 2 dolichyl phosphate[endoplasmic reticulum] + KLMA_40539_GPI_G6_G3M9 [endoplasmic reticulum]. KLMA_40539_GPI_G6_ERNG_NG_OSTC_complex ER N-glycosylation, no gene assigned.
- 2 H2O[endoplasmic reticulum] + KLMA_40539_GPI_G6_G3M9 [endoplasmic reticulum] => 2 D-glucose[endoplasmic reticulum] + KLMA_40539_GPI_G6_G2M9 [endoplasmic reticulum]. KLMA_40539_GPI_G6_ERNG_FLI_NG_Cwh41p_complex ER Glycan trimming I, no gene assigned.
- 2 H2O[endoplasmic reticulum] + KLMA_40539_GPI_G6_G2M9 [endoplasmic reticulum] => 2 D-glucose[endoplasmic reticulum] + KLMA_40539_GPI_G6_G1M9 [endoplasmic reticulum]. KLMA_40539_GPI_G6_ERNG_FLII_NG_Rot2p_complex ER Glycan trimming II, no gene assigned.
- 2 H2O[endoplasmic reticulum] + KLMA_40539_GPI_G6_G1M9 [endoplasmic reticulum] => 2 D-glucose[endoplasmic reticulum] + KLMA_40539_GPI_G6_M9 [endoplasmic reticulum]. KLMA_40539_GPI_G6_ERNG_FLIII_NG_Rot2p_complex ER Glycan trimming III, no gene assigned.
- 2 H2O[endoplasmic reticulum] + KLMA_40539_GPI_G6_M9 [endoplasmic reticulum] => 2 D-mannose [endoplasmic reticulum] + KLMA_40539_GPI_G6_M8 [endoplasmic reticulum]. KLMA_40539_GPI_G6_ERNG_FLIV_NG_Mns1p_complex ER demanosylation I, no gene assigned.
- H2O[endoplasmic reticulum] + GTP [endoplasmic reticulum] + KLMA_40539_GPI_G6_M8 [endoplasmic reticulum] => H+[endoplasmic reticulum] + GDP [endoplasmic reticulum] + phosphate [endoplasmic reticulum] + KLMA_40539_GPI_G6_M8_GPI_G1_COP [endoplasmic reticulum]. KLMA_40539_GPI_G6_M8_COPII_GPI_ERGL1C_sec_Sec12p_Sar1p_Sec23p_Sec24p_Emp24p_Erp1p_Erp2p_Erv25p_Bos1p_Bet1p_complex Pre budding complex forming for GPI-anchored proteins, no gene assigned.
- KLMA_40539_GPI_G6_M8_GPI_G1_COP [endoplasmic reticulum] => KLMA 40539 GPI G6 M8 GPI G2 COP [cytoplasm]. KLMA_40539_GPI_G6_M8_COPII_GPI_ERGLB_Sec13p_Sec31p_Sec16p_Sed4p_Sec5p_Sec17p COPII formation, no gene assigned.
- H2O [cytoplasm] + GTP [cytoplasm] + KLMA 40539 GPI G6 M8 GPI G2 COP [cytoplasm] => H+ [cytoplasm] + phosphate [cytoplasm] + GDP [cytoplasm] + KLMA 40539 GPI G6 M8[Golgi] [Golgi]. KLMA_40539_GPI_G6_M8_COPII_GPI_ERGLB_Ypt1p_Uso1p_bug1p_Bet3p_Bet5p_Trs20p_Trs23p_Trs31p_Trs33p COPII fusion, no gene assigned.
- 13 H2O[endoplasmic reticulum] + 13 ATP [endoplasmic reticulum] + KLMA_40539_GPI_G6_M9 [endoplasmic reticulum] => 13 H+[endoplasmic reticulum] + 13 phosphate [endoplasmic reticulum] + 13 ADP [endoplasmic reticulum] + KLMA_40539_GPI_G6_M9_misf [endoplasmic reticulum]. KLMA 40539 GPI G6 M9 ERAD misfold sec Kar2p complex, no gene assigned.
- H2O[endoplasmic reticulum] + KLMA_30063_M9_misf_G1 [endoplasmic reticulum] => D-mannose [endoplasmic reticulum] + KLMA_30063_M9_misf_G2 [endoplasmic reticulum]. KLMA_30063_M9_ER demanosylation_s_ERAD3A_sec_Mns1p_complex, no gene assigned.
- H2O[endoplasmic reticulum] + KLMA_30063_M9_misf_G2 [endoplasmic reticulum] => D-mannose [endoplasmic reticulum] + KLMA_30063_M9_misf_G3 [endoplasmic reticulum]. KLMA_30063_M9_ERNG_FL_NG_Htm1p_Pdi1P complex ER demanosylation, no gene assigned.
- 100 H2O[endoplasmic reticulum] + 100 ATP [endoplasmic reticulum] + KLMA_30063_M9_misf2 [endoplasmic reticulum] => 100 H+[endoplasmic reticulum] + 100 phosphate [endoplasmic reticulum] + 100 ADP [endoplasmic reticulum] + KLMA_30063_M9_misfolding_acc [endoplasmic reticulum]. KLMA 30063 M9 cycle accumulation sec acc kar2p complex, no gene assigned.
- 14 H2O[endoplasmic reticulum] + 14 ATP [endoplasmic reticulum] + KLMA_30073 [endoplasmic reticulum] => 14 H+[endoplasmic reticulum] + 14 phosphate [endoplasmic reticulum] + 14 ADP [endoplasmic reticulum] + KLMA_30073_misf [endoplasmic reticulum]. KLMA 30073 ERAD misfold sec Kar2p complex, no gene assigned.
- 140 H2O[endoplasmic reticulum] + 140 ATP [endoplasmic reticulum] + KLMA_30073_misf2 [endoplasmic reticulum] => 140 H+[endoplasmic reticulum] + 140 phosphate [endoplasmic reticulum] + 140 ADP [endoplasmic reticulum] + KLMA_30073_misfolding_acc [endoplasmic reticulum]. KLMA 30073 cycle accumulation sec acc kar2p complex, no gene assigned.
- H2O[endoplasmic reticulum] + GTP [endoplasmic reticulum] + KLMA_30073 [endoplasmic reticulum] => H+[endoplasmic reticulum] + GDP [endoplasmic reticulum] + phosphate [endoplasmic reticulum] + KLMA_30073_COP_coated [endoplasmic reticulum]. KLMA_30073_COPII_TransM_ERGL1B_sec_Sec12p_Sar1p_Sec23p_Sec24p_Bet1p_Bos1p_complex Pre budding complex forming for soluble proteins, no gene assigned.
- KLMA_30073_COP_coated [endoplasmic reticulum] => KLMA 30073 COP coated [cytoplasm]. KLMA_30073_COPII_common_ERGLA_Sec12p_Sar1p_Sec23p_Sec24p_Erv29p COPII formation, no gene assigned.
- H2O [cytoplasm] + GTP [cytoplasm] + KLMA 30073 COP coated [cytoplasm] => H+ [cytoplasm] + phosphate [cytoplasm] + GDP [cytoplasm] + KLMA_30073[Golgi] [Golgi]. KLMA_30073_COPII_common_ERGLA_Ypt1p_Uso1p_bug1p_Bet3p_Bet5p_Trs20p_Trs23p_Trs31p_Trs33p COPII fusion, no gene assigned.
- 2 H2O[endoplasmic reticulum] + KLMA_30093_G3M9 [endoplasmic reticulum] => 2 D-glucose[endoplasmic reticulum] + KLMA_30093_G2M9 [endoplasmic reticulum]. KLMA_30093_ERNG_FLI_NG_Cwh41p_complex ER Glycan trimming I, no gene assigned.
- 2 H2O[endoplasmic reticulum] + KLMA_30093_G2M9 [endoplasmic reticulum] => 2 D-glucose[endoplasmic reticulum] + KLMA_30093_G1M9 [endoplasmic reticulum]. KLMA_30093_ERNG_FLII_NG_Rot2p_complex ER Glycan trimming II, no gene assigned.
- 2 H2O[endoplasmic reticulum] + KLMA_30093_G1M9 [endoplasmic reticulum] => 2 D-glucose[endoplasmic reticulum] + KLMA_30093_M9 [endoplasmic reticulum]. KLMA_30093_ERNG_FLIII_NG_Rot2p_complex ER Glycan trimming III, no gene assigned.
- 2 H2O[endoplasmic reticulum] + KLMA_30093_M9 [endoplasmic reticulum] => 2 D-mannose [endoplasmic reticulum] + KLMA_30093_M8 [endoplasmic reticulum]. KLMA_30093_ERNG_FLIV_NG_Mns1p_complex ER demanosylation I, no gene assigned.
- H2O[endoplasmic reticulum] + GTP [endoplasmic reticulum] + KLMA_30093_M8 [endoplasmic reticulum] => H+[endoplasmic reticulum] + GDP [endoplasmic reticulum] + phosphate [endoplasmic reticulum] + KLMA_30093_M8_COP_coated [endoplasmic reticulum]. KLMA_30093_M8_COPII_TransM_ERGL1B_sec_Sec12p_Sar1p_Sec23p_Sec24p_Bet1p_Bos1p_complex Pre budding complex forming for soluble proteins, no gene assigned.
- KLMA_30093_M8_COP_coated [endoplasmic reticulum] => KLMA 30093 M8 COP coated [cytoplasm]. KLMA_30093_M8_COPII_common_ERGLA_Sec12p_Sar1p_Sec23p_Sec24p_Erv29p COPII formation, no gene assigned.
- H2O [cytoplasm] + GTP [cytoplasm] + KLMA 30093 M8 COP coated [cytoplasm] => H+ [cytoplasm] + phosphate [cytoplasm] + GDP [cytoplasm] + KLMA 30093 M8[Golgi] [Golgi]. KLMA_30093_M8_COPII_common_ERGLA_Ypt1p_Uso1p_bug1p_Bet3p_Bet5p_Trs20p_Trs23p_Trs31p_Trs33p COPII fusion, no gene assigned.
- 8 H2O[endoplasmic reticulum] + 8 ATP [endoplasmic reticulum] + KLMA_30093_M9 [endoplasmic reticulum] => 8 H+[endoplasmic reticulum] + 8 phosphate [endoplasmic reticulum] + 8 ADP [endoplasmic reticulum] + KLMA_30093_M9_misf [endoplasmic reticulum]. KLMA 30093 M9 ERAD misfold sec Kar2p complex, no gene assigned.
- 2 H2O[endoplasmic reticulum] + KLMA_30093_M9_misf_G1 [endoplasmic reticulum] => 2 D-mannose [endoplasmic reticulum] + KLMA_30093_M9_misf_G2 [endoplasmic reticulum]. KLMA_30093_M9_ER demanosylation_s_ERAD3A_sec_Mns1p_complex, no gene assigned.
- 2 H2O[endoplasmic reticulum] + KLMA_30093_M9_misf_G2 [endoplasmic reticulum] => 2 D-mannose [endoplasmic reticulum] + KLMA_30093_M9_misf_G3 [endoplasmic reticulum]. KLMA_30093_M9_ERNG_FL_NG_Htm1p_Pdi1P complex ER demanosylation, no gene assigned.
- 80 H2O[endoplasmic reticulum] + 80 ATP [endoplasmic reticulum] + KLMA_30093_M9_misf2 [endoplasmic reticulum] => 80 H+[endoplasmic reticulum] + 80 phosphate [endoplasmic reticulum] + 80 ADP [endoplasmic reticulum] + KLMA_30093_M9_misfolding_acc [endoplasmic reticulum]. KLMA 30093 M9 cycle accumulation sec acc kar2p complex, no gene assigned.
- H2O[endoplasmic reticulum] + KLMA_30107_GPI_G2 [endoplasmic reticulum] => oleate [endoplasmic reticulum] + KLMA_30107_GPI_G3 [endoplasmic reticulum]. KLMA_30107_GPI_removal of the unsaturated acyl chain at the sn-2 position of diacylglycerol to form lyso-GPI_Per1p, no gene assigned.
- hexacosanoyl-CoA [endoplasmic reticulum] + KLMA_30107_GPI_G3 [endoplasmic reticulum] => H+[endoplasmic reticulum] + coenzyme A[endoplasmic reticulum] + KLMA_30107_GPI_G4 [endoplasmic reticulum]. KLMA_30107_GPI_C26 saturated acyl chain is transferred to the sn-2 position_Gup1p, no gene assigned.
- ceramide-3(C26) [endoplasmic reticulum] + KLMA_30107_GPI_G4 [endoplasmic reticulum] => 1,2-diacyl-sn-glycerol[endoplasmic reticulum] + KLMA_30107_GPI_G5 [endoplasmic reticulum]. KLMA_30107_GPI_the lipid moiety is further changed to ceramide consisting of PHS with a hydroxy-C26 fatty acid_Cwh43p_Gpi7p_Mcd4p_complex, no gene assigned.
- H2O[endoplasmic reticulum] + KLMA_30107_GPI_G5 [endoplasmic reticulum] => O-phosphoethanolamine [endoplasmic reticulum] + KLMA_30107_GPI_G6 [endoplasmic reticulum]. KLMA_30107_GPI_removes a PEtN on the second mannose_Ted1p, no gene assigned.
- 2 H2O[endoplasmic reticulum] + KLMA_30107_GPI_G6_OG_M1_M9_misf_G1 [endoplasmic reticulum] => 2 D-mannose [endoplasmic reticulum] + KLMA_30107_GPI_G6_OG_M1_M9_misf_G2 [endoplasmic reticulum]. KLMA_30107_GPI_G6_OG_M1_M9_ER demanosylation_s_ERAD3A_sec_Mns1p_complex, no gene assigned.